Path2Models BMID000000142449: Fructose and mannose metabolism
Organism: Staphylococcus aureus subsp. aureus HO 5096 0412
13 reactions and 14 genes.
The model assigns no subsystems; reactions are grouped by the KEGG pathway of their KEGG reaction, so a group may be only a fragment of its pathway. Arrows are two-way because the pipeline did not curate directions.

1. D-fructose-1,6-bisphosphate D-glyceraldehyde-3-phosphate-lyase (glycerone-phosphate-forming) (MNXR2184_i), EC 4.1.2.13
   D-fructofuranose 1,6-bisphosphate(4-) ⇌ D-glyceraldehyde 3-phosphate + glycerone phosphate  (intracellular)
   Genes: SAEMRSA15_20330 or SAEMRSA15_25100

2. D-glyceraldehyde-3-phosphate aldose-ketose-isomerase (MNXR5115_i), EC 5.3.1.1
   glycerone phosphate ⇌ D-glyceraldehyde 3-phosphate  (intracellular)
   Genes: SAEMRSA15_07010

3. D-Fructose 1-phosphate D-glyceraldehyde-3-phosphate-lyase (MNXR2185_i), EC 4.1.2.13
   D-glyceraldehyde + glycerone phosphate ⇌ D-fructofuranose 1-phosphate(2-)  (intracellular)
   Genes: SAEMRSA15_20330 or SAEMRSA15_25100

4. Protein-N(pai)-phosphohistidine:sugar N(pai)-phosphotransferase (MNXR59461_i), EC 2.7.1.69
   2 H(+) + Protein histidine + D-fructofuranose 1-phosphate(2-) ⇌ beta-D-fructofuranose + Protein N(pi)-phospho-L-histidine  (intracellular)
   Genes: SAEMRSA15_06260 or SAEMRSA15_25460

5. Protein-N(pai)-phosphohistidine:sugar N(pai)-phosphotransferase (MNXR35750_i), EC 2.7.1.69
   2 H(+) + Protein histidine + D-sorbitol-6-phosphate ⇌ D-mannitol + Protein N(pi)-phospho-L-histidine  (intracellular)
   Genes: SAEMRSA15_20620 or SAEMRSA15_20640

6. ATP:D-fructose 6-phosphotransferase (MNXR35952_i), EC 2.7.1.1, 2.7.1.4
   H(+) + ADP + beta-D-fructofuranose 6-phosphate(2-) ⇌ beta-D-fructofuranose + ATP  (intracellular)
   Genes: SAEMRSA15_19480

7. ATP:D-fructose 1-phosphotransferase (MNXR20480_i), EC 2.7.1.3
   H(+) + ADP + D-fructofuranose 1-phosphate(2-) ⇌ beta-D-fructofuranose + ATP  (intracellular)
   Genes: SAEMRSA15_06260 or SAEMRSA15_25460

8. ATP:D-fructose-1-phosphate 6-phosphotransferase (MNXR2301_i), EC 2.7.1.56
   H(+) + D-fructofuranose 1,6-bisphosphate(4-) + ADP ⇌ ATP + D-fructofuranose 1-phosphate(2-)  (intracellular)
   Genes: SAEMRSA15_06250

9. ATP:D-fructose-6-phosphate 1-phosphotransferase (MNXR39694_i), EC 2.7.1.11
   H(+) + D-fructofuranose 1,6-bisphosphate(4-) + ADP ⇌ ATP + beta-D-fructofuranose 6-phosphate(2-)  (intracellular)
   Genes: SAEMRSA15_16080 or SAEMRSA15_24140

10. D-Fructose-1,6-bisphosphate 1-phosphohydrolase (MNXR39683_i), EC 3.1.3.11
   H2O + D-fructofuranose 1,6-bisphosphate(4-) ⇌ beta-D-fructofuranose 6-phosphate(2-) + phosphate  (intracellular)
   Genes: SAEMRSA15_24140 or SAEMRSA15_16080

11. D-Mannitol-1-phosphate:NAD+ 5-oxidoreductase (MNXR35749_i), EC 1.1.1.140, 1.1.1.17
   H(+) + NADH(2-) + beta-D-fructofuranose 6-phosphate(2-) ⇌ NAD(+) + D-sorbitol-6-phosphate  (intracellular)
   Genes: SAEMRSA15_20650

12. D-mannose-6-phosphate aldose-ketose-isomerase (MNXR35641_i), EC 5.3.1.8
   beta-D-fructofuranose 6-phosphate(2-) ⇌ D-mannopyranose 6-phosphate(2-)  (intracellular)
   Genes: SAEMRSA15_20510 or SAEMRSA15_25470

13. diphosphate:D-fructose-6-phosphate 1-phosphotransferase (MNXR39690_i), EC 2.7.1.90
   H(+) + D-fructofuranose 1,6-bisphosphate(4-) + phosphate ⇌ diphosphate(3-) + beta-D-fructofuranose 6-phosphate(2-)  (intracellular)
   Genes: SAEMRSA15_16080 or SAEMRSA15_24140